Glutamate metabolism in Providencia stuartii MRSN 2154
Subsystem of EMBL GEMs Providencia stuartii MRSN 2154, a genome-scale metabolic model of Providencia stuartii MRSN 2154. It holds 6 reactions and 9 genes.
The model file names no subsystems; reactions are grouped by the subsystem or pathway that their identifiers have in BiGG, VMH, KEGG or MetaCyc, so a group may be only a fragment of its pathway.

reaction | equation | compartment | EC | gene rule | PMID
GLUNpp: Glutaminase | L-Glutamine + H2O => L-Glutamate + Ammonium | periplasm | 6.3.5.5 | ansA [WP_004920319_1] or ansB [WP_014657840_1] | -
GLNS: Glutamine synthetase | ATP + L-Glutamate + Ammonium => ADP + L-Glutamine + H+ + Phosphate | cytosol | 6.3.1.2 | glnA [WP_004923644_1] | -
GLUN: Glutaminase | L-Glutamine + H2O => L-Glutamate + Ammonium | cytosol | 6.3.5.5 | glsB [WP_004923272_1] or pabB [WP_014656088_1] or ansB [WP_014657840_1] | -
GLUDxi: Glutamate dehydrogenase  NAD | L-Glutamate + H2O + NAD+ => 2-Oxoglutarate + H+ + NADH + Ammonium | cytosol | 1.4.1.4 | WP_004916027.1 | -
GLUDy: Glutamate dehydrogenase (NADP) | L-Glutamate + H2O + NADP+ <=> 2-Oxoglutarate + H+ + NADPH + Ammonium | cytosol | 1.4.1.4 | WP_004916027.1 or WP_004916092.1 | -
GLUSy: Glutamate synthase (NADPH) | 2-Oxoglutarate + L-Glutamine + H+ + NADPH => 2 L-Glutamate + NADP+ | cytosol | 1.4.1.13 | VQ573_RS16865 [WP_014657580_1] and gltB [WP_014657581_1] | -

Genes: glnA, WP_004916027.1, WP_004916092.1, glsB, pabB, ansB, ansA, VQ573_RS16865, gltB